Beta-alanine metabolism in Bacillus cereus IS195
Subsystem of AGORA2 Bacillus cereus IS195, a genome-scale metabolic model of Bacillus cereus IS195, version 2.01. It holds 9 reactions and 23 genes.

reaction | equation | compartment | EC | gene rule | PMID
3-Hydroxyisobutyryl-Coenzyme A Hydrolase | 3-hydroxypropanoyl-CoA(4-) + H2O => 3-hydroxypropionate + CoA + H+ | cytosol | 3.1.2.4 | IGQ_RS19195 or WP_000134902.1 | -
Aminobutyraldehyde Dehydrogenase | 4-Aminobutanal + H2O + NAD+ => 4-Aminobutanoate + 2 H+ + NADH | cytosol | 1.2.1.-, 1.2.1.19, 1.2.1.3 | (WP_000716451.1 or IGQ_RS24535 or WP_000116810.1) or (WP_001290627.1 or IGQ_RS12445 or IGQ_RS18835 or WP_000414848.1) | -
4-Aminobutyraldehyde:nad[c]+ oxidoreductase | 4-Aminobutanal + H2O + NADP+ <=> 4-Aminobutanoate + 2 H+ + NADPH | cytosol | 1.2.1.3 | IGQ_RS24535 or WP_000116810.1 or WP_000716451.1 | -
Aspartate 1-Decarboxylase | L-aspartate + H+ => beta-alanine + CO2 | cytosol | 4.1.1.11, 4.1.1.15 | 1053213.3.4599.peg | -
B-alanine-pyruvate aminotransferase | beta-alanine + Pyruvate <=> L-alanine + 3-oxopropanoate | cytosol | 2.6.1.18 | WP_000312961.1 or WP_000648392.1 | -
N-(D-1-carboxyethyl)-beta-alanine:NAD+ oxidoreductase(beta-alanine-forming) | beta-Alanopine + H2O + NAD+ <=> beta-alanine + H+ + NADH + Pyruvate | cytosol | - | WP_000637198.1 or IGQ_RS10950 or IGQ_RS19780 | -
N-Acetyl-beta-alanine amidohydrolase | H2O + N-Acetyl-beta-alanine <=> Acetate + beta-alanine | cytosol | - | IGQ_RS21310 or WP_000021539.1 or WP_001993693.1 or IGQ_RS00625 | -
beta-Alanyl-CoA cmmonia-lyase | beta-Alanyl-CoA <=> H+ + Ammonium + acryloyl-CoA(4-) | cytosol | - | WP_000041272.1 or IGQ_RS13830 or WP_000813995.1 or IGQ_RS03480 | -
Beta-Aminopropion Aldehyde:NAD+ Oxidoreductase | beta-Aminopropion aldehyde + H2O + NAD+ => beta-alanine + 2 H+ + NADH | cytosol | - | WP_000716451.1 or IGQ_RS24535 or WP_000116810.1 | -

Genes: IGQ_RS19195, WP_000134902.1, WP_000716451.1, IGQ_RS24535, WP_000116810.1, WP_001290627.1, IGQ_RS12445, IGQ_RS18835, WP_000414848.1, WP_000312961.1, WP_000648392.1, 1053213.3.4599.peg, WP_000041272.1, IGQ_RS13830, WP_000813995.1, IGQ_RS03480, WP_000637198.1, IGQ_RS10950, IGQ_RS19780, IGQ_RS21310, WP_000021539.1, WP_001993693.1, IGQ_RS00625